One subsystem of AGORA2 Escherichia coli O157 H7 str 1125, a genome-scale metabolic model of Escherichia coli O157 H7 str 1125, version 2.01: 8 reactions and 7 genes.

1. (S)-3-Hydroxybutanoyl-coa[c] 3-epimerase, EC 5.1.2.3
   (S)-3-hydroxybutanoyl-CoA(4-) <-> (R)-3-hydroxybutanoyl-CoA(4-)  (cytosol)
   Genes: ECF_RS16590 or ECF_RS0128060

2. Acetyl-CoA:acetoacetyl-CoA transferase, reversible, EC 2.8.3.8
   Acetoacetyl-CoA + Acetate <-> Acetoacetate + Acetyl-CoA  (cytosol)
   Genes: ECF_RS15945 and ECF_RS15945

3. Acetyl-CoA:butyrate-CoA transferase, reversible, EC 2.8.3.8
   Acetate + Butanoyl-CoA <-> Acetyl-CoA + Butyrate  (cytosol)
   Genes: ECF_RS15945 and ECF_RS15945

4. glutaryl-CoA dehydrogenase, EC 1.3.8.6
   FAD + glutaryl-CoA(5-) + H+ -> crotonoyl-CoA(4-) + CO2 + FADH2  (cytosol)

5. acyl-CoA dehydrogenase (butanoyl-CoA), EC 1.3.8.1
   crotonoyl-CoA(4-) + H+ + NADH <-> Butanoyl-CoA + NAD+  (cytosol)
   Genes: ECF_RS12000

6. malate decarboxylating oxidoreductase (decarboxylating), EC 1.1.1.83
   D-Malate + NAD+ -> CO2 + NADH + Pyruvate  (cytosol)
   Genes: ECF_RS15415 and ECF_RS15415

7. succinate-semialdehyde dehydrogenase (NAD), reversible, EC 1.2.1.16, 1.2.1.24
   H2O + NAD+ + Succinic semialdehyde <-> 2 H+ + NADH + Succinate  (cytosol)
   Genes: ECF_RS10035

8. succinate-semialdehyde dehydrogenase (NADP), reversible, EC 1.2.1.16
   H2O + NADP+ + Succinic semialdehyde <-> 2 H+ + NADPH + Succinate  (cytosol)
   Genes: ECF_RS14595

Subsystem: Butanoate metabolism